One subsystem of Gut microbiome atlas model msp_0017, a genome-scale metabolic model of Roseburia intestinalis (metagenomic species pangenome msp_0017): 13 reactions.
The model file names no subsystems; reactions are grouped by the subsystem or pathway that their identifiers have in BiGG, VMH, KEGG or MetaCyc, so a group may be only a fragment of its pathway.

1. rxn00735, EC 1.1.1.85
   NADH + CO2 + 2-Oxobutyrate <-> NAD + D-erythro-3-Methylmalate  (cytosol)

2. rxn02751
   H2O + Citraconate <-> D-erythro-3-Methylmalate  (cytosol)

3. L-Valine:pyruvate aminotransferase, EC 2.6.1.66
   Pyruvate + L-Valine <-> L-Alanine + 3-Methyl-2-oxobutanoate  (cytosol)

4. 3-Carboxy-3-hydroxy-4-methylpentanoate 3-methyl-2-oxobutanoate-lyase, EC 2.3.3.13, 4.1.3.12
   H2O + Acetyl-CoA + 3-Methyl-2-oxobutanoate -> CoA + H+ + 2-Isopropylmalate  (cytosol)

5. 2-Isopropylmalate hydro-lyase, EC 4.2.1.33
   2-Isopropylmalate <-> H2O + 2-Isopropylmaleate  (cytosol)

6. 3-Isopropylmalate hydro-lyase, EC 4.2.1.33
   3-Isopropylmalate <-> H2O + 2-Isopropylmaleate  (cytosol)

7. (R)-2-Methylmalate hydro-lyase, EC 4.2.1.35
   D-Citramalate <-> H2O + Citraconate  (cytosol)

8. 3-Isopropylmalate:NAD+ oxidoreductase, EC 1.1.1.85
   NAD + 3-Isopropylmalate <-> NADH + H+ + 2-isopropyl-3-oxosuccinate  (cytosol)

9. (R)-2,3-Dihydroxy-3-methylbutanoate:NADP+ oxidoreductase, EC 1.1.1.86
   NADPH + H+ + 2-Oxo-3-hydroxyisovalerate -> NADP + 2,3-Dihydroxy-isovalerate  (cytosol)

10. 2-aceto-2-hydroxybutanoate synthase, EC 4.1.3.18
   Pyruvate + H+ + 2-Oxobutyrate -> CO2 + 2-Aceto-2-hydroxybutanoate  (cytosol)

11. (S)-2-Aceto-2-hydroxybutanoate:NADP+ oxidoreductase (isomerizing), EC 1.1.1.86, 5.4.99.3
   2-Aceto-2-hydroxybutanoate <-> (R)-3-Hydroxy-3-methyl-2-oxopentanoate  (cytosol)

12. (R)-2,3-Dihydroxy-3-methylpentanoate:NADP+ oxidoreductase, EC 1.1.1.86
   NADPH + H+ + (R)-3-Hydroxy-3-methyl-2-oxopentanoate -> NADP + 2,3-Dihydroxy-3-methylvalerate  (cytosol)

13. (R)-2,3-Dihydroxy-3-methylpentanoate hydro-lyase, EC 4.2.1.9
   2,3-Dihydroxy-3-methylvalerate -> H2O + 3MOP  (cytosol)

Subsystem: Valine, leucine and isoleucine biosynthesis